KBase model GCF_001456315.1: Porphyrin and chlorophyll metabolism
Organism: Xylella fastidiosa
21 reactions and 14 genes.
The model file names no subsystems; reactions are grouped by the subsystem or pathway that their identifiers have in BiGG, VMH, KEGG or MetaCyc, so a group may be only a fragment of its pathway.

1. Uroporphyrinogen I carboxy-lyase, EC 4.1.1.37
   4 H+ + UroporphyrinogenI <-> 4 CO2 + CoproporphyrinogenI  (cytosol)
   Genes: XFHB_RS09580

2. 5-aminolevulinate hydro-lyase (adding 5-aminolevulinate and cyclizing; porphobilinogen-forming), EC 4.2.1.24
   2 5-Aminolevulinate -> 2 H2O + H+ + Porphobilinogen  (cytosol)
   Genes: XFHB_RS03790

3. porphobilinogen:(4-[2-carboxyethyl]-3-[carboxymethyl]pyrrol-2-yl)methyltransferase (hydrolysing), EC 2.5.1.61, 4.3.1.8
   H2O + 4 Porphobilinogen -> 4 NH3 + Hydroxymethylbilane  (cytosol)
   Genes: XFHB_RS07720 and XFHB_RS08265

4. Hydroxymethylbilane hydro-lyase(cyclizing), EC 4.2.1.75
   Hydroxymethylbilane <-> H2O + UroporphyrinogenIII  (cytosol)
   Genes: XFHB_RS07500 and XFHB_RS06765

5. Uroporphyrinogen-III carboxy-lyase, EC 4.1.1.37
   4 H+ + UroporphyrinogenIII <-> 4 CO2 + CoproporphyrinogenIII  (cytosol)
   Genes: XFHB_RS09580

6. Coproporphyrinogen:oxygen oxidoreductase(decarboxylating), EC 1.3.3.3
   O2 + 2 H+ + CoproporphyrinogenIII <-> 2 H2O + 2 CO2 + ProtoporphyrinogenIX  (cytosol)
   Genes: XFHB_RS00075

7. Protoporphyrinogen-IX:oxygen oxidoreductase, EC 1.3.3.4
   3 O2 + 2 ProtoporphyrinogenIX -> 6 H2O + 2 Protoporphyrin  (cytosol)

8. protoheme ferro-lyase (protoporphyrin-forming), EC 4.99.1.1
   Protoporphyrin + Fe2+ <-> Heme + 2 H+  (cytosol)
   Genes: XFHB_RS02475

9. protoheme IX farnesyltransferase, EC 2.5.1.-
   H2O + Heme + Farnesyldiphosphate <-> PPi + H+ + hemeO  (cytosol)
   Genes: XFHB_RS09470

10. (S)-4-Amino-5-oxopentanoate 4,5-aminomutase, EC 5.4.3.8
   5-Aminolevulinate <-> L-Glutamate1-semialdehyde  (cytosol)
   Genes: XFHB_RS03810

11. L-glutamate-semialdehyde: NADP+ oxidoreductase(L-glutamyl-tRNA(Glu)-forming), EC 1.2.1.70
   NADPH + H+ + L-Glutamyl-tRNA-Glu <-> NADP + L-Glutamate1-semialdehyde + tRNA-Glu  (cytosol)
   Genes: XFHB_RS13145

12. L-Glutamate:tRNA(Glu) ligase (AMP-forming), EC 6.1.1.17, 6.1.1.24
   ATP + L-Glutamate + tRNA-Glu -> PPi + AMP + H+ + L-Glutamyl-tRNA-Glu  (cytosol)
   Genes: XFHB_RS11920

13. S-Adenosyl-L-methionine:uroporphyrin-III C-methyltransferase, EC 4.99.1.4
   2 H+ + Siroheme <-> Sirohydrochlorin + Fe2+  (cytosol)
   Genes: XFHB_RS11865

14. Fe(II):oxygen oxidoreductase, EC 1.16.3.1
   O2 + 4 H+ + 4 Fe2+ <-> 2 H2O + 4 fe3  (cytosol)
   Genes: XFHB_RS09370

15. S-Adenosyl-L-methionine:uroporphyrin-III C-methyltransferase, EC 1.3.1.76
   NAD + Precorrin 2 -> NADH + 2 H+ + Sirohydrochlorin  (cytosol)

16. Nicotinate-nucleotide:dimethylbenzimidazole phospho-D-ribosyltransferase, EC 2.4.2.21
   Nicotinate ribonucleotide + Dimethylbenzimidazole -> H+ + Niacin + alpha-Ribazole 5'-phosphate  (cytosol)

17. alpha-ribazole 5-phosphate phosphatase, EC 3.1.3.73
   H2O + alpha-Ribazole 5'-phosphate -> Phosphate + alpha-Ribazole  (cytosol)

18. Adenosylcobalamin 5'-phosphate synthase, EC 2.7.8.26
   alpha-Ribazole + Adenosylcobinamide-GDP -> H+ + GMP + Calomide  (cytosol)

19. ATP:cobinamide Cobeta-adenosyltransferase, EC 2.5.1.17
   ATP + H+ + Cobinamide -> Triphosphate + Adenosyl cobinamide  (cytosol)

20. Adenosyl cobinamide kinase, EC 2.7.1.156
   ATP + Adenosyl cobinamide -> ADP + H+ + Adenosyl cobinamide phosphate  (cytosol)

21. Adenosyl cobinamide phosphate guanyltransferase, EC 2.7.7.62
   GTP + Adenosyl cobinamide phosphate -> PPi + H+ + Adenosylcobinamide-GDP  (cytosol)